RNA degradation - Streptococcus agalactiae ILRI005
KEGG pathway sagi03018
Organism: Streptococcus agalactiae ILRI005 (Prokaryotes > Bacteria > Bacilli > Streptococcus)
The steps and any description are KEGG's general ones. This genome's genes are matched to them by orthology.
Class: Genetic Information Processing > Folding, sorting and degradation

[Genes]
- MSA_6960: Enolase [K01689; EC 4.2.1.11]
- MSA_2700: Polyribonucleotide nucleotidyltransferase [K00962; EC 2.7.7.8]
- MSA_16060: 3'-to-5' exoribonuclease RNase R [K12573; EC 3.1.13.1]
- MSA_9220: Cold-shock DEAD-box protein A [K05592; EC 5.6.2.7]
- MSA_3720: Hydrolase (HAD superfamily) [K18682; EC 3.1.-.-]
- MSA_13090: Ribonuclease J2 (endoribonuclease in RNA processing) [K12574; EC 3.1.-.-]
- MSA_18920: Ribonuclease J1 (endonuclease and 5' exonuclease) [K12574; EC 3.1.-.-]
- MSA_10640: 6-phosphofructokinase [K00850; EC 2.7.1.11]
- MSA_1600: Chaperone protein DnaK [K04043]
- MSA_21300: Heat shock protein 60 family chaperone GroEL [K04077; EC 5.6.1.7]
